Fructose and mannose metabolism - Salmonella enterica subsp. enterica serovar Heidelberg B182
KEGG pathway shb00051
Organism: Salmonella enterica subsp. enterica serovar Heidelberg B182 (Prokaryotes > Bacteria > Enterobacteria > Salmonella)
Genes are placed on KEGG's reference pathway by orthology. The organism may not use every step.
Class: Metabolism > Carbohydrate metabolism

[GDP-Man biosynthesis, Fru-6P => GDP-Man (module M01000, complete in this genome)]
(1) D-Fructose 6-phosphate <=> D-Mannose 6-phosphate. D-Mannose 6-phosphate <=> D-Fructose 6-phosphate (R00772, EC 5.3.1.8). Catalysed by mannose-6-phosphate isomerase: SU5_02078.
(2) D-Mannose 6-phosphate <=> D-Mannose 1-phosphate (R01818, EC 5.4.2.8). Catalysed by phosphomannomutase: SU5_02677, SU5_02698.
(3) D-Mannose 1-phosphate => GDP-mannose. GTP + D-Mannose 1-phosphate <=> Diphosphate + GDP-mannose (R00885, EC 2.7.7.13). Catalysed by mannose-1-phosphate guanylyltransferase: SU5_02678, SU5_02699.

[GDP-L-Fuc biosynthesis, GDP-Man => GDP-L-Fuc (module M01016, complete in this genome)]
(1) GDP-mannose => GDP-4-dehydro-6-deoxy-D-mannose. GDP-mannose <=> GDP-4-dehydro-6-deoxy-D-mannose + H2O (R00888, EC 4.2.1.47). Catalysed by GDPmannose 4,6-dehydratase: SU5_02703.
(2) GDP-4-dehydro-6-deoxy-D-mannose => GDP-L-fucose. GDP-L-fucose + NADP+ <=> GDP-4-dehydro-6-deoxy-D-mannose + NADPH + H+ (R05692, EC 1.1.1.271). Catalysed by GDP-L-fucose synthase: SU5_02702.

[Further reactions]
D-Fructose => D-Fructose 6-phosphate. ATP + D-Fructose <=> ADP + D-Fructose 6-phosphate (R00760, EC 2.7.1.4). Catalysed by fructokinase: SU5_01085.
D-Fructose 6-phosphate => D-Fructose 1,6-bisphosphate. ATP + D-Fructose 6-phosphate <=> ADP + D-Fructose 1,6-bisphosphate (R00756, EC 2.7.1.11). Catalysed by 6-phosphofructokinase 1: SU5_0160; 6-phosphofructokinase 2: SU5_01945.
D-Fructose 1,6-bisphosphate => D-Fructose 6-phosphate. D-Fructose 1,6-bisphosphate + H2O <=> D-Fructose 6-phosphate + Orthophosphate (R00762, EC 3.1.3.11). Catalysed by fructose-1,6-bisphosphatase II: SU5_0182; fructose-1,6-bisphosphatase I: SU5_0484.
D-Fructose 1,6-bisphosphate <=> D-Glyceraldehyde 3-phosphate. D-Fructose 1,6-bisphosphate <=> Glycerone phosphate + D-Glyceraldehyde 3-phosphate (R01068, EC 4.1.2.13). Catalysed by fructose-bisphosphate aldolase, class II: SU5_03569; fructose-bisphosphate aldolase, class I: SU5_02734.
D-Glyceraldehyde 3-phosphate <=> Glycerone phosphate (R01015, EC 5.3.1.1). Catalysed by triosephosphate isomerase (TIM): SU5_0178.
D-Fructose 1-phosphate <=> Glycerone phosphate + D-Glyceraldehyde (R02568, EC 4.1.2.13). Catalysed by fructose-bisphosphate aldolase, class II: SU5_03569; fructose-bisphosphate aldolase, class I: SU5_02734.
D-Fructose 1-phosphate => D-Fructose 1,6-bisphosphate. ATP + D-Fructose 1-phosphate <=> ADP + D-Fructose 1,6-bisphosphate (R13203, EC 2.7.1.56). Catalysed by 1-phosphofructokinase: SU5_02797.
D-Fructose => D-Fructose 1-phosphate. Protein N(pi)-phospho-L-histidine + D-Fructose <=> Protein histidine + D-Fructose 1-phosphate (R03232, EC 2.7.1.202). Catalysed by fructose PTS system EIIBC or EIIC component: SU5_02796, SU5_04333.
D-Mannose => D-Mannose 6-phosphate. Protein N(pi)-phospho-L-histidine + D-Mannose <=> Protein histidine + D-Mannose 6-phosphate (R02630, EC 2.7.1.191). Catalysed by mannose PTS system EIIA component: SU5_01267; mannose PTS system EIIAB component: SU5_02432; mannose PTS system EIIC component: SU5_02433; mannose PTS system EIID component: SU5_02434.
2-(alpha-D-Mannosyl)-3-phosphoglycerate => 2-O-(alpha-D-Mannosyl)-D-glycerate. 2-(alpha-D-Mannosyl)-3-phosphoglycerate + H2O <=> 2-O-(alpha-D-Mannosyl)-D-glycerate + Orthophosphate (R05790, EC 3.1.3.70). Catalysed by mannosyl-3-phosphoglycerate phosphatase: SU5_02588.
L-Rhamnose <=> L-Rhamnulose (R02437, EC 5.3.1.14). Catalysed by L-rhamnose isomerase: SU5_0144.
L-Rhamnulose => L-Rhamnulose 1-phosphate. ATP + L-Rhamnulose <=> ADP + L-Rhamnulose 1-phosphate (R03014, EC 2.7.1.5). Catalysed by rhamnulokinase: SU5_0145.
L-Rhamnulose 1-phosphate => (S)-Lactaldehyde + Glycerone phosphate. L-Rhamnulose 1-phosphate <=> Glycerone phosphate + (S)-Lactaldehyde (R02263, EC 4.1.2.19). Catalysed by rhamnulose-1-phosphate aldolase: SU5_0143.
L-Rhamnonate => 2-Dehydro-3-deoxy-L-rhamnonate. L-Rhamnonate <=> 2-Dehydro-3-deoxy-L-rhamnonate + H2O (R03774, EC 4.2.1.90). Catalysed by L-rhamnonate dehydratase: SU5_02886.
2-Dehydro-3-deoxy-L-rhamnonate => (S)-Lactaldehyde. 2-Dehydro-3-deoxy-L-rhamnonate <=> (S)-Lactaldehyde + Pyruvate (R02261, EC 4.1.2.53). Catalysed by 2-dehydro-3-deoxy-L-rhamnonate aldolase: SU5_02884.
alpha-D-Glucose <=> D-Fructose (R00878, EC 5.3.1.5). Catalysed by xylose isomerase: SU5_04137.
D-Sorbitol => Sorbitol 6-phosphate. Protein N(pi)-phospho-L-histidine + D-Sorbitol <=> Protein histidine + Sorbitol 6-phosphate (R05820, EC 2.7.1.198). Catalysed by glucitol/sorbitol PTS system EIIA component: SU5_03239, SU5_03315; glucitol/sorbitol PTS system EIIB component: SU5_03240, SU5_03314; glucitol/sorbitol PTS system EIIC component: SU5_03238, SU5_03313.
Sorbitol 6-phosphate <=> D-Fructose 6-phosphate. Sorbitol 6-phosphate + NAD+ <=> D-Fructose 6-phosphate + NADH + H+ (R07133, EC 1.1.1.140). Catalysed by sorbitol-6-phosphate 2-dehydrogenase: SU5_03316.
L-Fucose <=> L-Fuculose (R03163, EC 5.3.1.25, 5.3.1.3). Catalysed by L-fucose/D-arabinose isomerase: SU5_03466.
L-Fuculose => L-Fuculose 1-phosphate. ATP + L-Fuculose <=> ADP + L-Fuculose 1-phosphate (R03241, EC 2.7.1.51). Catalysed by L-fuculokinase: SU5_03467.
L-Fuculose 1-phosphate => (S)-Lactaldehyde + Glycerone phosphate. L-Fuculose 1-phosphate <=> Glycerone phosphate + (S)-Lactaldehyde (R02262, EC 4.1.2.17). Catalysed by L-fuculose-phosphate aldolase: SU5_03463.
D-Allose 6-phosphate <=> D-Allulose 6-phosphate (R09030, EC 5.3.1.6). Catalysed by ribose 5-phosphate isomerase B: SU5_03531.
D-Mannitol 1-phosphate <=> D-Fructose 6-phosphate. D-Mannitol 1-phosphate + NAD+ <=> D-Fructose 6-phosphate + NADH + H+ (R00758, EC 1.1.1.17). Catalysed by mannitol-1-phosphate 5-dehydrogenase: SU5_04163.
D-Mannitol 1-phosphate <=> Mannitol. D-Mannitol 1-phosphate + H2O <=> Mannitol + Orthophosphate (R02167, EC 3.1.3.22). Catalysed by mannitol-1-/sugar-/sorbitol-6-phosphatase: SU5_02927; mannitol-1-/sugar-/sorbitol-6-/2-deoxyglucose-6-phosphatase: SU5_01941.
Mannitol => D-Mannitol 1-phosphate. Protein N(pi)-phospho-L-histidine + Mannitol <=> Protein histidine + D-Mannitol 1-phosphate (R02704, EC 2.7.1.197). Catalysed by mannitol PTS system EIICBA or EIICB component: SU5_04162.

[Compounds on the reference map, across all species]
D-Fructose 6-phosphate; D-Fructose; GDP-mannose; Glycerone phosphate; D-Glyceraldehyde 3-phosphate; D-Mannose; (S)-Lactate; L-Sorbose; alpha-D-Glucose; D-Mannose 6-phosphate; GDP-L-fucose; D-Fructose 1,6-bisphosphate; Mannitol; (S)-Lactaldehyde; Mannan; L-Rhamnose; D-Glyceraldehyde; D-Mannose 1-phosphate; D-Mannitol 1-phosphate; beta-D-Fructose 2,6-bisphosphate; D-Sorbitol; L-Rhamnulose; GDP-D-mannuronate; L-Fucose; D-Fructose 1-phosphate; Sorbitol 6-phosphate; L-Fuculose 1-phosphate; L-Rhamnulose 1-phosphate; GDP-4-dehydro-6-deoxy-D-mannose; Fructan; D-Allose; L-Fuconate; L-Fuculose; (Alginate)n; L-Rhamnonate; L-Rhamnofuranose; 1,4-beta-D-Mannan; Sorbose 1-phosphate; D-Allose 6-phosphate; GDP-6-deoxy-D-talose; L-Fucose 1-phosphate; L-Rhamnono-1,4-lactone; GDP-6-deoxy-D-mannose; beta-D-Fructose 2-phosphate; 2-Dehydro-3-deoxy-L-fuconate; 2-Dehydro-3-deoxy-L-rhamnonate; (beta-D-Mannuronate)n; Oligouronide with 4-deoxy-alpha-L-erythro-hex-4-enopyranuronosyl group; ADP-mannose; 2-(alpha-D-Mannosyl)-3-phosphoglycerate; 2-O-(alpha-D-Mannosyl)-D-glycerate; L-Fucono-1,5-lactone; D-Allulose 6-phosphate; 2,4-Diketo-3-deoxy-L-fuconate; beta-L-Fucopyranose

[Modules complete in this genome]
GDP-L-Fuc biosynthesis, GDP-Man => GDP-L-Fuc (M01016)
GDP-Man biosynthesis, Fru-6P => GDP-Man (M01000)

[Related pathways]
Glycolysis / Gluconeogenesis; Galactose metabolism; Ascorbate and aldarate metabolism; Amino sugar and nucleotide sugar metabolism; Pyruvate metabolism
